Veillonella_4 (cgj-tang/MAMBO_MCMC_run): Exchange and demand reactions
Organism: an organism or community that the file does not name
105 reactions.

Boundary reactions, extracellular_0, both ways: H+; L-Aspartate; met-L-ala-L; L-Valine; Ala-Leu; Thyminose; Gly-Cys; L-methionine R-oxide; Choline; fe3; Citrate; Na+; L-Glutamate; Vitamin B12; Gly-Tyr; Fumarate; Dulcose; Mn2+; D-Serine; K+; Cys-Gly; ala-L-glu-L; L-Methionine; XAN; D-Glucose; gly-asp-L; D-Fructose; L-Malate; Glycerol-3-phosphate; Salicin; Glycine; Ala-His; Gly-Leu; D-Ribose; L-Proline; Putrescine; Ornithine; ala-L-asp-L; D-Mannitol; L-Asparagine; Phosphate; Sorbitol; Ala-Gln; L-Isoleucine; L-Glutamine; L-Leucine; HYXN; L-Serine; Succinate; Fe(III)dicitrate; Fe2+; 2-Oxoglutarate; Cl-; BIOT; gly-glu-L; GLUM; Zn2+; PPi; Gly-Gln; gly-asn-L; Cd2+; Cytosine; L-Methionine S-oxide; Hg2+; Sulfate; L-Lactate; L-alanylglycine; N-Acetyl-D-glucosamine; Cbl; Thiamin; Nitrate; Gly-Met; Uracil; Cu2+; Pb; TRHL; D-Mannose; Sucrose; D-Alanine; Gly-Phe; Urea; Vitamin B12r; Maltose; ala-L-Thr-L; D-Methionine; gly-pro-L; Allantoin; Ursin; Nitrite; Mg; H2O; CO2; O2; Menaquinone 7; ocdca; Nicotinamide ribonucleotide; L-Tryptophan; Cobinamide; Heme; Folate; Co2+; Spermidine; Ca2+; Riboflavin.
Boundary reactions, cytosol_0, both ways: Biomass.